A KEGG organism pathway
Organism: Lactococcus lactis subsp. lactis CV56 (Prokaryotes > Bacteria > Bacilli > Lactococcus)
Derived from the reference map by orthology, which does not show that the pathway is active here.

[Reaction sequence 1]
Step 1: 3-Phospho-D-glycerate => 3-Phosphonooxypyruvate. 3-Phospho-D-glycerate + NAD+ <=> 3-Phosphonooxypyruvate + NADH + H+ (R01513, EC 1.1.1.95). Catalysed by D-3-phosphoglycerate dehydrogenase / 2-oxoglutarate reductase: serA (CVCAS_0514).
Step 2: 3-Phosphonooxypyruvate => O-Phospho-L-serine. O-Phospho-L-serine + 2-Oxoglutarate <=> 3-Phosphonooxypyruvate + L-Glutamate (R04173, EC 2.6.1.52). Catalysed by phosphoserine aminotransferase: serC (CVCAS_0513).
Step 3: O-Phospho-L-serine => L-Serine. O-Phospho-L-serine + H2O <=> L-Serine + Orthophosphate (R00582, EC 3.1.3.3). Catalysed by phosphoserine phosphatase: serB (CVCAS_0515).

[Reaction sequence 2 (genes listed for only part of it)]
Step 1: D-Ribulose 5-phosphate + Formaldehyde => D-arabino-Hex-3-ulose 6-phosphate. Reaction R05338. No gene is listed for this step.
Step 2: D-arabino-Hex-3-ulose 6-phosphate => D-Fructose 6-phosphate. Reaction R05339. No gene is listed for this step.
Step 3: D-Fructose 6-phosphate => D-Fructose 1,6-bisphosphate. ATP + D-Fructose 6-phosphate <=> ADP + D-Fructose 1,6-bisphosphate (R00756, EC 2.7.1.11). Catalysed by 6-phosphofructokinase 1: pfk (CVCAS_1301).
Step 4: D-Fructose 1,6-bisphosphate <=> D-Glyceraldehyde 3-phosphate. D-Fructose 1,6-bisphosphate <=> Glycerone phosphate + D-Glyceraldehyde 3-phosphate (R01068, EC 4.1.2.13). Catalysed by fructose-bisphosphate aldolase, class II: fbaA (CVCAS_1908).

[Further reactions]
  Glycine => L-Serine. 5,10-Methylenetetrahydrofolate + Glycine + H2O <=> Tetrahydrofolate + L-Serine (R00945, EC 2.1.2.1). Catalysed by glycine hydroxymethyltransferase: glyA (CVCAS_0511).
  2-Phospho-D-glycerate <=> Phosphoenolpyruvate. 2-Phospho-D-glycerate <=> Phosphoenolpyruvate + H2O (R00658, EC 4.2.1.11). Catalysed by enolase 1/2/3: enoA (CVCAS_0258), eno (CVCAS_0554).
  Acetate <=> Acetyl phosphate. ATP + Acetate <=> ADP + Acetyl phosphate (R00315, EC 2.7.2.1). Catalysed by acetate kinase: ackA1 (CVCAS_2000), ackA2 (CVCAS_2001).
  Acetyl phosphate <=> Acetyl-CoA. Acetyl-CoA + Orthophosphate <=> CoA + Acetyl phosphate (R00230, EC 2.3.1.8). Catalysed by phosphate acetyltransferase: eutD (CVCAS_1568).
  D-Fructose 1,6-bisphosphate => D-Fructose 6-phosphate. D-Fructose 1,6-bisphosphate + H2O <=> D-Fructose 6-phosphate + Orthophosphate (R00762, EC 3.1.3.11). Catalysed by fructose-1,6-bisphosphatase III: fbp (CVCAS_0238).
  L-Serine => 5,10-Methylenetetrahydromethanopterin. L-Serine + 5,6,7,8-Tetrahydromethanopterin <=> 5,10-Methylenetetrahydromethanopterin + Glycine + H2O (R09099, EC 2.1.2.1). Catalysed by glycine hydroxymethyltransferase: glyA.
  2-Phospho-D-glycerate <=> 3-Phospho-D-glycerate (R01518, EC 5.4.2.11). Catalysed by 2,3-bisphosphoglycerate-dependent phosphoglycerate mutase: pmg (CVCAS_0321), yrgI (CVCAS_1624).

Name of this pathway: Methane metabolism - Lactococcus lactis subsp. lactis CV56
KEGG pathway llt00680
Class: Metabolism > Energy metabolism

[Modules complete in this genome]
  Serine biosynthesis, glycerate-3P => serine (M00020)
